Pentose and glucuronate interconversions in an organism or community that the file does not name
Subsystem of Pseudomonas_SEED_model (gregmedlock/psy_recon), a genome-scale metabolic model of an organism or community that the file does not name. It holds 9 reactions and 16 genes.
The model file names no subsystems; reactions are grouped by the subsystem or pathway that their identifiers have in BiGG, VMH, KEGG or MetaCyc, so a group may be only a fragment of its pathway.

reaction | equation | compartment | EC | gene rule | PMID
L-ribulose-5-phosphate 4-epimerase | L-ribulose-5-phosphate <-> D-Xylulose5-phosphate | cytosol_0 | 5.1.3.4 | AAO56756.1 | -
ATP:D-xylulose 5-phosphotransferase | ATP + D-Lyxulose <-> ADP + H+ + D-Xylulose5-phosphate | cytosol_0 | 2.7.1.17 | AAO56204.1 or AAO56205.1 | -
L Arabinose aldose ketose isomerase | L-Arabinose <-> L-Ribulose | cytosol_0 | 5.3.1.4 | AAO58341.1 or AAO57005.1 or AAO54757.1 or AAO54755.1 | -
D xylose aldose ketose isomerase | Xylose <-> D-Lyxulose | cytosol_0 | 5.3.1.5 | AAO56494.1 or AAO54493.1 | -
UTP:alpha-D-glucose-1-phosphate uridylyltransferase | UTP + Glucose-1-phosphate <-> PPi + UDP-glucose | cytosol_0 | 2.7.7.9 | AAO56600.1 | -
UDP glucose NAD plus 6 oxidoreductase | H2O + 2 NAD + UDP-glucose <-> 2 NADH + 3 H+ + UDPglucuronate | cytosol_0 | 1.1.1.22 | AAO59000.1 or AAO56384.1 | -
2-Dehydro-3-deoxy-D-gluconate:NAD+ 5-oxidoreductase | NAD + 2-keto-3-deoxygluconate <-> NADH + H+ + 2,5-Diketo-3-deoxy-D-gluconate | cytosol_0 | 1.1.1.125, 1.1.1.127 | AAO54587.1 or AAO54587.1 | -
L-ribulose-5-phosphate 3-epimerase | L-ribulose-5-phosphate <-> L-Xylulose 5-phosphate | cytosol_0 | 5.-.-.-, 5.1.3.1, 5.1.3.22 | AAO54578.1 or AAO54822.1 | -
L xylulose 1 phosphate glycolaldehyde lyase glycerone phosphate forming | L-Xylulose 1-phosphate <-> Glycerone-phosphate + Glycolaldehyde | cytosol_0 | 4.1.2.19 | AAO55190.1 | -